# Metabolic pathways - Microbacterium betulae (part 4 of 6)
KEGG pathway mbet01100
Organism: Microbacterium betulae (Prokaryotes > Bacteria > Actinomycetota > Microbacterium)
The steps and any description are KEGG's general ones. This genome's genes are matched to them by orthology.

[Further reactions]
  Glutaryl-CoA <=> Crotonoyl-CoA. Glutaryl-CoA + Electron-transferring flavoprotein <=> Crotonoyl-CoA + Reduced electron-transferring flavoprotein + CO2 (R02488, EC 1.3.8.6). Catalysed by glutaryl-CoA dehydrogenase: N8K70_04715.
  L-2-Aminoadipate <=> 2-Oxoadipate. L-2-Aminoadipate + 2-Oxoglutarate <=> 2-Oxoadipate + L-Glutamate (R01939, EC 2.6.1.39). Catalysed by 2-aminoadipate transaminase: N8K70_13260.
  D-Glycerate <=> 2-Phospho-D-glycerate. D-Glycerate + ATP <=> 2-Phospho-D-glycerate + ADP (R08572, EC 2.7.1.165). Catalysed by glycerate 2-kinase: N8K70_02760, N8K70_14070.
  2-Phosphoglycolate <=> Glycolate. 2-Phosphoglycolate + H2O <=> Glycolate + Orthophosphate (R01334, EC 3.1.3.18). Catalysed by phosphoglycolate phosphatase: N8K70_00220.
  Glycolate + Oxygen <=> Glyoxylate + Hydrogen peroxide (R00475, EC 1.1.3.15). Catalysed by glycolate dehydrogenase FAD-linked subunit: N8K70_05560, N8K70_15170.
  Glyoxylate + L-Glutamate <=> 2-Oxoglutarate + Glycine. Glycine + 2-Oxoglutarate <=> Glyoxylate + L-Glutamate (R00372, EC 2.6.1.-). Catalysed by 2-aminoadipate transaminase: N8K70_13260.
  Glyoxylate <=> Glycine. L-Alanine + Glyoxylate <=> Pyruvate + Glycine (R00369, EC 2.6.1.-). Catalysed by 2-aminoadipate transaminase: N8K70_13260.
  Malonyl-[acp] methyl ester <=> 3-Ketoglutaryl-[acp] methyl ester. Malonyl-[acp] methyl ester + Malonyl-[acyl-carrier protein] <=> 3-Ketoglutaryl-[acp] methyl ester + CO2 + Acyl-carrier protein (R10115, EC 2.3.1.179). Catalysed by 3-oxoacyl-[acyl-carrier-protein] synthase II: N8K70_08585.
  3-Ketoglutaryl-[acp] methyl ester <=> 3-Hydroxyglutaryl-[acp] methyl ester. 3-Ketoglutaryl-[acp] methyl ester + NADPH + H+ <=> 3-Hydroxyglutaryl-[acp] methyl ester + NADP+ (R10116, EC 1.1.1.100). Catalysed by 3-oxoacyl-[acyl-carrier protein] reductase: N8K70_02510, N8K70_09660, fabG, N8K70_15865, N8K70_16175.
  Glutaryl-[acp] methyl ester <=> 3-Ketopimeloyl-[acp] methyl ester. Glutaryl-[acp] methyl ester + Malonyl-[acyl-carrier protein] <=> 3-Ketopimeloyl-[acp] methyl ester + CO2 + Acyl-carrier protein (R10119, EC 2.3.1.179). Catalysed by 3-oxoacyl-[acyl-carrier-protein] synthase II: N8K70_08585.
  3-Ketopimeloyl-[acp] methyl ester <=> 3-Hydroxypimeloyl-[acp] methyl ester. 3-Ketopimeloyl-[acp] methyl ester + NADPH + H+ <=> 3-Hydroxypimeloyl-[acp] methyl ester + NADP+ (R10120, EC 1.1.1.100). Catalysed by 3-oxoacyl-[acyl-carrier protein] reductase: N8K70_02510, N8K70_09660, fabG, N8K70_15865, N8K70_16175.
  4-Amino-5-hydroxymethyl-2-methylpyrimidine diphosphate + 2-(2-Carboxy-4-methylthiazol-5-yl)ethyl phosphate <=> Thiamin monophosphate. 4-Amino-5-hydroxymethyl-2-methylpyrimidine diphosphate + 2-(2-Carboxy-4-methylthiazol-5-yl)ethyl phosphate <=> Thiamin monophosphate + Diphosphate + CO2 (R10712, EC 2.5.1.3). Catalysed by thiamine-phosphate pyrophosphorylase: thiE; hydroxymethylpyrimidine kinase / phosphomethylpyrimidine kinase / thiamine-phosphate diphosphorylase: thiD.
  Thiamin monophosphate <=> Thiamin diphosphate. ATP + Thiamin monophosphate <=> ADP + Thiamin diphosphate (R00617, EC 2.7.4.16). Catalysed by thiamine-monophosphate kinase: thiL (N8K70_09460).
  4-Hydroxy-3-polyprenylbenzoate <=> 2-Polyprenylphenol. 2-Polyprenylphenol + CO2 <=> 4-Hydroxy-3-polyprenylbenzoate (R04985, EC 4.1.1.98). Catalysed by flavin prenyltransferase: N8K70_16515.
  2-Methoxy-6-all-trans-polyprenyl-1,4-benzoquinol <=> 5-Methoxy-2-methyl-3-(all-trans-polyprenyl)benzene-1,4-diol. S-Adenosyl-L-methionine + 2-Methoxy-6-all-trans-polyprenyl-1,4-benzoquinol <=> S-Adenosyl-L-homocysteine + 5-Methoxy-2-methyl-3-(all-trans-polyprenyl)benzene-1,4-diol (R09737, EC 2.1.1.201). Catalysed by demethylmenaquinone methyltransferase / 2-methoxy-6-polyprenyl-1,4-benzoquinol methylase: N8K70_02785.
  UDP-glucose <=> UDP-glucuronate. UDP-glucose + H2O + 2 NAD+ <=> UDP-glucuronate + 2 NADH + 2 H+ (R00286, EC 1.1.1.22). Catalysed by UDPglucose 6-dehydrogenase: N8K70_05695.
  Xylitol <=> D-Xylulose. Xylitol + NAD+ <=> D-Xylulose + NADH + H+ (R01896, EC 1.1.1.14). Catalysed by L-iditol 2-dehydrogenase: N8K70_13515.
  D-Xylulose <=> D-Xylulose 5-phosphate. ATP + D-Xylulose <=> ADP + D-Xylulose 5-phosphate (R01639, EC 2.7.1.17). Catalysed by xylulokinase: xylB (N8K70_06045).
  trans-Cinnamate <=> cis-3-(3-Carboxyethenyl)-3,5-cyclohexadiene-1,2-diol. trans-Cinnamate + Oxygen + NADH + H+ <=> cis-3-(3-Carboxyethenyl)-3,5-cyclohexadiene-1,2-diol + NAD+ (R06783, EC 1.14.12.19). Catalysed by 3-phenylpropionate/trans-cinnamate dioxygenase ferredoxin component: N8K70_01875, N8K70_10075.
  p-Tolualdehyde <=> Toluate. p-Tolualdehyde + NADP+ + H2O <=> Toluate + NADPH + H+ (R05289, EC 1.2.1.28). Catalysed by benzaldehyde dehydrogenase (NAD): N8K70_15990.
  2-Methylbenzaldehyde <=> o-Toluate. 2-Methylbenzaldehyde + NADP+ + H2O <=> o-Toluate + NADPH + H+ (R05663, EC 1.2.1.28). Catalysed by benzaldehyde dehydrogenase (NAD): N8K70_15990.
  3-Methylbenzaldehyde <=> m-Methylbenzoate. 3-Methylbenzaldehyde + NADP+ + H2O <=> m-Methylbenzoate + NADPH + H+ (R05664, EC 1.2.1.28). Catalysed by benzaldehyde dehydrogenase (NAD): N8K70_15990.
  3-Oxoadipyl-CoA <=> Succinyl-CoA. Succinyl-CoA + Acetyl-CoA <=> CoA + 3-Oxoadipyl-CoA (R00829, EC 2.3.1.16). Catalysed by acetyl-CoA acyltransferase: N8K70_07635.
  L-Leucine <=> 4-Methyl-2-oxopentanoate. L-Leucine + 2-Oxoglutarate <=> 4-Methyl-2-oxopentanoate + L-Glutamate (R01090, EC 2.6.1.42). Catalysed by branched-chain amino acid aminotransferase: N8K70_09820.
  4-Methyl-2-oxopentanoate + Thiamin diphosphate <=> 3-Methyl-1-hydroxybutyl-ThPP + CO2 (R07601, EC 1.2.4.4). Catalysed by 2-oxoisovalerate dehydrogenase E1 component subunit alpha: N8K70_16405; 2-oxoisovalerate dehydrogenase E1 component subunit beta: N8K70_16400.
  3-Methyl-1-hydroxybutyl-ThPP + Enzyme N6-(lipoyl)lysine <=> [Dihydrolipoyllysine-residue (2-methylpropanoyl)transferase] S-(3-methylbutanoyl)dihydrolipoyllysine + Thiamin diphosphate (R07602, EC 1.2.4.4). Catalysed by 2-oxoisovalerate dehydrogenase E1 component subunit alpha: N8K70_16405; 2-oxoisovalerate dehydrogenase E1 component subunit beta: N8K70_16400.
  [Dihydrolipoyllysine-residue (2-methylpropanoyl)transferase] S-(3-methylbutanoyl)dihydrolipoyllysine <=> 3-Methylbutanoyl-CoA + Enzyme N6-(dihydrolipoyl)lysine. 3-Methylbutanoyl-CoA + Enzyme N6-(dihydrolipoyl)lysine <=> CoA + [Dihydrolipoyllysine-residue (2-methylpropanoyl)transferase] S-(3-methylbutanoyl)dihydrolipoyllysine (R04097, EC 2.3.1.168). Catalysed by 2-oxoisovalerate dehydrogenase E2 component (dihydrolipoyl transacylase): N8K70_16395.
  Oxaloacetate <=> L-Aspartate. L-Aspartate + 2-Oxoglutarate <=> Oxaloacetate + L-Glutamate (R00355, EC 2.6.1.1). Catalysed by aspartate aminotransferase: N8K70_02890, N8K70_03165.
  Pyruvate <=> L-Alanine. L-Alanine + 2-Oxoglutarate <=> Pyruvate + L-Glutamate (R00258, EC 2.6.1.2). Catalysed by alanine-synthesizing transaminase: N8K70_05970.
  (6Z,9Z,12Z,15Z,18Z,21Z)-Tetracosahexaenoyl-CoA => (2E,6Z,9Z,12Z,15Z,18Z,21Z)-Tetracosaheptaenoyl-CoA. (6Z,9Z,12Z,15Z,18Z,21Z)-Tetracosahexaenoyl-CoA + Oxygen <=> (2E,6Z,9Z,12Z,15Z,18Z,21Z)-Tetracosaheptaenoyl-CoA + Hydrogen peroxide (R07934, EC 1.3.3.6). Catalysed by acyl-CoA oxidase: N8K70_14935.
  (6Z,9Z,12Z,15Z,18Z)-Tetracosapentaenoyl-CoA => (2E,6Z,9Z,12Z,15Z,18Z)-Tetracosahexaenoyl-CoA. (6Z,9Z,12Z,15Z,18Z)-Tetracosapentaenoyl-CoA + Oxygen <=> (2E,6Z,9Z,12Z,15Z,18Z)-Tetracosahexaenoyl-CoA + Hydrogen peroxide (R07950, EC 1.3.3.6). Catalysed by acyl-CoA oxidase: N8K70_14935.
  Anthraniloyl-CoA <=> 2-Methylquinolin-4-ol. Anthraniloyl-CoA + 2 Malonyl-CoA <=> 2-Methylquinolin-4-ol + 3 CO2 + 3 CoA (R12049, EC 2.3.1.-). Catalysed by acyl carrier protein: N8K70_08590.
  Indoleglycerol phosphate <=> Indole. Indoleglycerol phosphate <=> Indole + D-Glyceraldehyde 3-phosphate (R02340, EC 4.2.1.20). Catalysed by tryptophan synthase alpha chain: trpA; tryptophan synthase beta chain: trpB.
  2-Dehydropantoate <=> (R)-Pantoate. (R)-Pantoate + NADP+ <=> 2-Dehydropantoate + NADPH + H+ (R02472, EC 1.1.1.169). Catalysed by 2-dehydropantoate 2-reductase: N8K70_16180.
  Acetate <=> Acetyl-CoA. ATP + Acetate + CoA <=> AMP + Diphosphate + Acetyl-CoA (R00235, EC 6.2.1.1). Catalysed by acetyl-CoA synthetase: acs (N8K70_05245), acs (N8K70_10295), N8K70_16410.
  5,10-Methylenetetrahydrofolate <=> 5-Methyltetrahydrofolate. 5-Methyltetrahydrofolate + NAD+ <=> 5,10-Methylenetetrahydrofolate + NADH + H+ (R07168, EC 1.5.1.54). Catalysed by methylenetetrahydrofolate reductase (NADH): N8K70_11550.
  2-Oxo-3-hydroxy-4-phosphobutanoate <=> O-Phospho-4-hydroxy-L-threonine. O-Phospho-4-hydroxy-L-threonine + 2-Oxoglutarate <=> 2-Oxo-3-hydroxy-4-phosphobutanoate + L-Glutamate (R05085, EC 2.6.1.52). Catalysed by phosphoserine aminotransferase: serC.
  Pyridoxine phosphate <=> Pyridoxal phosphate. Pyridoxine phosphate + Oxygen <=> Hydrogen peroxide + Pyridoxal phosphate (R00278, EC 1.4.3.5). Catalysed by pyridoxamine 5'-phosphate oxidase: N8K70_04305, N8K70_15055.
  D-Galactonate <=> 2-Dehydro-3-deoxy-D-galactonate. D-Galactonate <=> 2-Dehydro-3-deoxy-D-galactonate + H2O (R03033, EC 4.2.1.6). Catalysed by galactonate dehydratase: N8K70_04610.
  L-Lysine <=> Cadaverine. L-Lysine <=> Cadaverine + CO2 (R00462, EC 4.1.1.18). Catalysed by lysine decarboxylase: N8K70_16500.
  Thiamin monophosphate <=> Thiamine. Thiamin monophosphate + H2O <=> Thiamine + Orthophosphate (R02135, EC 3.1.3.1, 3.1.3.100). Catalysed by alkaline phosphatase: phoA; ribosome biogenesis GTPase / thiamine phosphate phosphatase: rsgA (N8K70_12440).
  2-trans,6-trans-Farnesal <=> Farnesoic acid. 2-trans,6-trans-Farnesal + NAD+ + H2O <=> Farnesoic acid + NADH + H+ (R08146, EC 1.2.1.3). Catalysed by aldehyde dehydrogenase (NAD+): N8K70_15945, N8K70_16540, N8K70_16620.
  Maleamate <=> Maleic acid. Maleic acid + Ammonia <=> Maleamate + H2O (R03540, EC 3.5.1.107). Catalysed by maleamate amidohydrolase: N8K70_00165.
  L-Threonine <=> 2-Oxobutanoate. L-Threonine <=> 2-Oxobutanoate + Ammonia (R00996, EC 4.3.1.19). Catalysed by threonine dehydratase: ilvA.
  N-Acetyl-D-mannosamine 6-phosphate <=> N-Acetylneuraminate 9-phosphate. N-Acetylneuraminate 9-phosphate + Orthophosphate <=> N-Acetyl-D-mannosamine 6-phosphate + Phosphoenolpyruvate + H2O (R04435, EC 2.5.1.56). Catalysed by N-acetylneuraminate synthase: N8K70_01210.
  Very-long-chain acyl-CoA <=> Very-long-chain alpha-carboxyacyl-CoA. ATP + Very-long-chain acyl-CoA + HCO3- <=> ADP + Orthophosphate + Very-long-chain alpha-carboxyacyl-CoA (R13256, EC 6.4.1.-). Catalysed by acetyl-CoA/propionyl-CoA/long-chain acyl-CoA carboxylase, biotin carboxylase, biotin carboxyl carrier protein: N8K70_05610; propionyl-CoA/long-chain acyl-CoA carboxylase carboxyl transferase subunit: N8K70_05645.
  (2R)-O-Phospho-3-sulfolactate <=> (2R)-3-Sulfolactate. (2R)-O-Phospho-3-sulfolactate + H2O <=> (2R)-3-Sulfolactate + Orthophosphate (R05789, EC 3.1.3.71). Catalysed by 2-phosphosulfolactate phosphatase: N8K70_13670.
  (2R)-3-Sulfolactate <=> 3-Sulfopyruvate. (2R)-3-Sulfolactate + NAD+ <=> 3-Sulfopyruvate + NADH + H+ (R07136, EC 1.1.1.37). Catalysed by malate dehydrogenase: N8K70_03405.
  3-Sulfopyruvate <=> Sulfoacetaldehyde. 3-Sulfopyruvate <=> Sulfoacetaldehyde + CO2 (R05774, EC 4.1.1.79). Catalysed by sulfopyruvate decarboxylase subunit alpha: N8K70_16530.
  L-Arginine <=> L-Ornithine + Urea. L-Arginine + H2O <=> L-Ornithine + Urea (R00551, EC 3.5.3.1). Catalysed by arginase: N8K70_12265.
  Propanoyl-CoA <=> Propenoyl-CoA. Propanoyl-CoA + Oxygen <=> Propenoyl-CoA + Hydrogen peroxide (R12356, EC 1.3.3.6). Catalysed by acyl-CoA oxidase: N8K70_14935.
  3-Oxopropanoate <=> Acetyl-CoA. 3-Oxopropanoate + CoA + NAD+ <=> Acetyl-CoA + CO2 + NADH + H+ (R00705, EC 1.2.1.18, 1.2.1.27). Catalysed by malonate-semialdehyde dehydrogenase (acetylating) / methylmalonate-semialdehyde dehydrogenase: N8K70_14200.
  3-Oxopropanoate <=> Acetyl-CoA. 3-Oxopropanoate + CoA + NADP+ <=> Acetyl-CoA + CO2 + NADPH + H+ (R00706, EC 1.2.1.18). Catalysed by malonate-semialdehyde dehydrogenase (acetylating) / methylmalonate-semialdehyde dehydrogenase: N8K70_14200.
  O-Phospho-L-homoserine <=> L-Threonine. O-Phospho-L-homoserine + H2O <=> L-Threonine + Orthophosphate (R01466, EC 4.2.3.1). Catalysed by threonine synthase: N8K70_02320, thrC (N8K70_12140).
  2-Hydroxy-5-carboxymethylmuconate semialdehyde <=> 5-Carboxymethyl-2-hydroxymuconate. 2-Hydroxy-5-carboxymethylmuconate semialdehyde + NAD+ + H2O <=> 5-Carboxymethyl-2-hydroxymuconate + NADH + H+ (R04418, EC 1.2.1.60). Catalysed by 5-carboxymethyl-2-hydroxymuconic-semialdehyde dehydrogenase: hpaE (N8K70_04405).
  Ascorbate <=> L-Ascorbate 6-phosphate. Protein N(pi)-phospho-L-histidine + Ascorbate <=> Protein histidine + L-Ascorbate 6-phosphate (R07671, EC 2.7.1.194). Catalysed by ascorbate PTS system EIIA or EIIAB component: N8K70_16105; ascorbate PTS system EIIB component: N8K70_16110; ascorbate PTS system EIIC component: N8K70_14315, N8K70_16115.
  L-Ribulose 5-phosphate <=> D-Xylulose 5-phosphate (R05850, EC 5.1.3.4). Catalysed by L-ribulose-5-phosphate 4-epimerase: N8K70_00200.
  3-Aminopropanal <=> beta-Alanine. 3-Aminopropanal + NAD+ + H2O <=> beta-Alanine + NADH + H+ (R00904, EC 1.2.1.3). Catalysed by aldehyde dehydrogenase (NAD+): N8K70_15945, N8K70_16540, N8K70_16620.
  L-Glutamate + L-Cysteine <=> gamma-L-Glutamyl-L-cysteine. ATP + L-Glutamate + L-Cysteine <=> ADP + Orthophosphate + gamma-L-Glutamyl-L-cysteine (R00894, EC 6.3.2.2). Catalysed by glutamate---cysteine ligase / carboxylate-amine ligase: N8K70_09275.
  Decaprenol phosphate + UDP-N-acetyl-D-glucosamine <=> GlcNAc-pyrophosphoryldecaprenol. UDP-N-acetyl-D-glucosamine + Decaprenol phosphate <=> UMP + GlcNAc-pyrophosphoryldecaprenol (R12075, EC 2.7.8.35). Catalysed by UDP-GlcNAc:undecaprenyl-phosphate/decaprenyl-phosphate GlcNAc-1-phosphate transferase: N8K70_12045.
  Glycolipid 4 <=> Glycolipid 5. UDP-alpha-D-galactofuranose + Glycolipid 4 <=> UDP + Glycolipid 5 (R12080, EC 2.4.1.288). Catalysed by galactofuranosylgalactofuranosylrhamnosyl-N-acetylglucosaminyl-diphospho-decaprenol beta-1,5/1,6-galactofuranosyltransferase: N8K70_05820.
  1D-myo-Inositol 3-phosphate <=> myo-Inositol. 1D-myo-Inositol 3-phosphate + H2O <=> myo-Inositol + Orthophosphate (R01187, EC 3.1.3.25). Catalysed by myo-inositol-1(or 4)-monophosphatase: N8K70_02905.
  N4-Acetylaminobutanal <=> 4-Acetamidobutanoate. N4-Acetylaminobutanal + NAD+ + H2O <=> 4-Acetamidobutanoate + NADH + H+ (R05050, EC 1.2.1.3). Catalysed by aldehyde dehydrogenase (NAD+): N8K70_15945, N8K70_16540, N8K70_16620.
  gamma-Glutamyl-gamma-aminobutyraldehyde <=> 4-(L-gamma-Glutamylamino)butanoate. gamma-Glutamyl-gamma-aminobutyraldehyde + NAD+ + H2O <=> 4-(L-gamma-Glutamylamino)butanoate + NADH + H+ (R07417, EC 1.2.1.99). Catalysed by 4-(gamma-glutamylamino)butanal dehydrogenase: N8K70_04965.
  gamma-Glutamyl-gamma-aminobutyraldehyde <=> 4-(L-gamma-Glutamylamino)butanoate. gamma-Glutamyl-gamma-aminobutyraldehyde + NADP+ + H2O <=> 4-(L-gamma-Glutamylamino)butanoate + NADPH + H+ (R07418, EC 1.2.1.99). Catalysed by 4-(gamma-glutamylamino)butanal dehydrogenase: N8K70_04965.
  Sulfite <=> Hydrogen sulfide. Hydrogen sulfide + 3 NADP+ + 3 H2O <=> Sulfite + 3 NADPH + 3 H+ (R00858, EC 1.8.1.2). Catalysed by sulfite reductase (NADPH) flavoprotein alpha-component: N8K70_03220.
  1-Acyl-sn-glycerol 3-phosphate <=> Phosphatidate. Phosphatidate + CoA <=> 1-Acyl-sn-glycerol 3-phosphate + Acyl-CoA (R02241, EC 2.3.1.51). Catalysed by 1-acyl-sn-glycerol-3-phosphate acyltransferase: N8K70_10710, N8K70_11965.
  2,5-Dioxopentanoate <=> 2-Oxoglutarate. 2,5-Dioxopentanoate + NADP+ + H2O <=> 2-Oxoglutarate + NADPH + H+ (R00264, EC 1.2.1.26, 1.2.1.3). Catalysed by aldehyde dehydrogenase (NAD+): N8K70_15945, N8K70_16540, N8K70_16620; 2,5-dioxopentanoate dehydrogenase: N8K70_12670.
  Benzaldehyde <=> Benzoate. Benzaldehyde + NAD+ + H2O <=> Benzoate + NADH + H+ (R01419, EC 1.2.1.28). Catalysed by benzaldehyde dehydrogenase (NAD): N8K70_15990.
  Phosphatidate <=> CDP-diacylglycerol. CTP + Phosphatidate <=> Diphosphate + CDP-diacylglycerol (R01799, EC 2.7.7.41). Catalysed by phosphatidate cytidylyltransferase: N8K70_09180.
  L-Arogenate <=> L-Phenylalanine. L-Arogenate <=> L-Phenylalanine + H2O + CO2 (R00691, EC 4.2.1.51). Catalysed by prephenate dehydratase: pheA.
  N-Acetyl-D-mannosamine <=> N-Acetylneuraminate. N-Acetylneuraminate + Orthophosphate <=> N-Acetyl-D-mannosamine + Phosphoenolpyruvate + H2O (R01804, EC 2.5.1.56). Catalysed by N-acetylneuraminate synthase: N8K70_01210.
  UDP-alpha-D-galactose <=> UDP-alpha-D-galactofuranose (R00505, EC 5.4.99.9). Catalysed by UDP-galactopyranose mutase: glf (N8K70_05760).
  Hexadecanoic acid <=> Palmitoyl-CoA. ATP + Hexadecanoic acid + CoA <=> AMP + Palmitoyl-CoA + Diphosphate (R01280, EC 6.2.1.3). Catalysed by long-chain-fatty-acid---CoA ligase: N8K70_09090, N8K70_10715, N8K70_16590.
  D-Ribose 5-phosphate <=> 5-Phospho-alpha-D-ribose 1-diphosphate. ATP + D-Ribose 5-phosphate <=> AMP + 5-Phospho-alpha-D-ribose 1-diphosphate (R01049, EC 2.7.6.1). Catalysed by ribose-phosphate pyrophosphokinase: N8K70_06625.
  D-Ribose 5-phosphate + D-Glyceraldehyde 3-phosphate + L-Glutamine <=> Pyridoxal phosphate. D-Ribose 5-phosphate + D-Glyceraldehyde 3-phosphate + L-Glutamine <=> Pyridoxal phosphate + L-Glutamate + 3 H2O + Orthophosphate (R10089, EC 4.3.3.6). Catalysed by pyridoxal 5'-phosphate synthase pdxS subunit: pdxS (N8K70_07730); pyridoxal 5'-phosphate synthase pdxT subunit: pdxT (N8K70_07735).
  2-Oxoadipate <=> Glutaryl-CoA. 2-Oxoadipate + CoA + NAD+ <=> Glutaryl-CoA + CO2 + NADH + H+ (R01933, EC 1.2.1.-). Catalysed by dihydrolipoyl dehydrogenase: lpdA.
  Cadaverine <=> N-Hydroxycadaverine. Cadaverine + FADH2 + Oxygen <=> N-Hydroxycadaverine + FAD + H2O (R13598, EC 1.14.13.-). Catalysed by putrescine/cadaverine/1,3-diaminopropane N-hydroxylase: N8K70_16495.
  Malonyl-[acyl-carrier protein] + Hexadecanoyl-[acp] <=> 3-Oxostearoyl-[acp]. Hexadecanoyl-[acp] + Malonyl-[acyl-carrier protein] <=> 3-Oxostearoyl-[acp] + Acyl-carrier protein + CO2 (R07762, EC 2.3.1.179). Catalysed by 3-oxoacyl-[acyl-carrier-protein] synthase II: N8K70_08585.
  3-Oxostearoyl-[acp] <=> (3R)-3-Hydroxyoctadecanoyl-[acyl-carrier protein]. 3-Oxostearoyl-[acp] + NADPH + H+ <=> (3R)-3-Hydroxyoctadecanoyl-[acyl-carrier protein] + NADP+ (R07763, EC 1.1.1.100). Catalysed by 3-oxoacyl-[acyl-carrier protein] reductase: N8K70_02510, N8K70_09660, fabG, N8K70_15865, N8K70_16175.
  Octanoic acid <=> [Lipoyl-carrier protein E2]-N6-octanoyl-L-lysine. ATP + Octanoic acid + Lipoyl-carrier protein E2 <=> [Lipoyl-carrier protein E2]-N6-octanoyl-L-lysine + AMP + Diphosphate (R12429, EC 6.3.1.20). Catalysed by lipoate---protein ligase: N8K70_02270.
  Retinol <=> Retinal. Retinol + NAD+ <=> Retinal + NADH + H+ (R02124, EC 1.1.1.1). Catalysed by alcohol dehydrogenase, propanol-preferring: adhP (N8K70_04915), adhP (N8K70_13635), N8K70_15795.
  3-Oxopropanoate <=> beta-Alanine. beta-Alanine + 2-Oxoglutarate <=> 3-Oxopropanoate + L-Glutamate (R00908, EC 2.6.1.19, 2.6.1.55). Catalysed by 4-aminobutyrate aminotransferase / (S)-3-amino-2-methylpropionate transaminase / 5-aminovalerate transaminase: gabT; taurine---2-oxoglutarate transaminase: N8K70_01940.
  Propanoyl-CoA <=> Propanoyl phosphate. Propanoyl-CoA + Orthophosphate <=> Propanoyl phosphate + CoA (R00921, EC 2.3.1.8). Catalysed by phosphate acetyltransferase: pta.
  Propanoyl-CoA <=> 2-Methylacetoacetyl-CoA. Propanoyl-CoA + Acetyl-CoA <=> CoA + 2-Methylacetoacetyl-CoA (R00927, EC 2.3.1.16). Catalysed by acetyl-CoA acyltransferase: N8K70_07635.
  Propanoyl-CoA <=> Enzyme N6-(S-propyldihydrolipoyl)lysine. Propanoyl-CoA + Enzyme N6-(dihydrolipoyl)lysine <=> CoA + Enzyme N6-(S-propyldihydrolipoyl)lysine (R10998, EC 2.3.1.168). Catalysed by 2-oxoisovalerate dehydrogenase E2 component (dihydrolipoyl transacylase): N8K70_16395.
  Fumarate <=> L-Aspartate. L-Aspartate <=> Fumarate + Ammonia (R00490, EC 4.3.1.1). Catalysed by aspartate ammonia-lyase: N8K70_11770.
  L-Glutamate <=> L-Glutamine. L-Glutamine + H2O <=> L-Glutamate + Ammonia (R00256, EC 3.5.1.2, 6.3.5.5). Catalysed by carbamoyl-phosphate synthase large subunit: carB; carbamoyl-phosphate synthase small subunit: carA; phosphoribosylformylglycinamidine synthase subunit PurQ / glutaminase: purQ.
  L-Glutamate <=> D-Glutamate (R00260, EC 5.1.1.3). Catalysed by glutamate racemase: murI (N8K70_09935).
  2-Oxoglutarate <=> L-Glutamate. 2 L-Glutamate + NADP+ <=> L-Glutamine + 2-Oxoglutarate + NADPH + H+ (R00114, EC 1.4.1.13). Catalysed by glutamate synthase (NADPH) large chain: N8K70_03215, gltB; glutamate synthase (NADPH) small chain: N8K70_08815.
  L-Glutamate <=> (S)-1-Pyrroline-5-carboxylate. (S)-1-Pyrroline-5-carboxylate + NAD+ + 2 H2O <=> L-Glutamate + NADH + H+ (R00707, EC 1.2.1.88). Catalysed by RHH-type transcriptional regulator, proline utilization regulon repressor / proline dehydrogenase / delta 1-pyrroline-5-carboxylate dehydrogenase: N8K70_01700, N8K70_02180.
  (4R)-4-Hydroxy-2-oxoglutarate <=> L-erythro-4-Hydroxyglutamate. L-erythro-4-Hydroxyglutamate + 2-Oxoglutarate <=> (4R)-4-Hydroxy-2-oxoglutarate + L-Glutamate (R05052, EC 2.6.1.1). Catalysed by aspartate aminotransferase: N8K70_02890, N8K70_03165.
  L-erythro-4-Hydroxyglutamate <=> L-1-Pyrroline-3-hydroxy-5-carboxylate. L-1-Pyrroline-3-hydroxy-5-carboxylate + NAD+ + 2 H2O <=> L-erythro-4-Hydroxyglutamate + NADH + H+ (R04444, EC 1.2.1.88). Catalysed by RHH-type transcriptional regulator, proline utilization regulon repressor / proline dehydrogenase / delta 1-pyrroline-5-carboxylate dehydrogenase: N8K70_01700, N8K70_02180.
  L-erythro-4-Hydroxyglutamate <=> L-1-Pyrroline-3-hydroxy-5-carboxylate. L-1-Pyrroline-3-hydroxy-5-carboxylate + NADP+ + 2 H2O <=> L-erythro-4-Hydroxyglutamate + NADPH + H+ (R04445, EC 1.2.1.88). Catalysed by RHH-type transcriptional regulator, proline utilization regulon repressor / proline dehydrogenase / delta 1-pyrroline-5-carboxylate dehydrogenase: N8K70_01700, N8K70_02180.
  L-erythro-4-Hydroxyglutamate <=> L-4-Hydroxyglutamate semialdehyde. L-erythro-4-Hydroxyglutamate + NADH + H+ <=> L-4-Hydroxyglutamate semialdehyde + NAD+ + H2O (R05051, EC 1.2.1.88). Catalysed by RHH-type transcriptional regulator, proline utilization regulon repressor / proline dehydrogenase / delta 1-pyrroline-5-carboxylate dehydrogenase: N8K70_01700, N8K70_02180.
  Glyoxylate <=> Glycolate. Glycolate + Acceptor <=> Glyoxylate + Reduced acceptor (R00476, EC 1.1.99.14). Catalysed by glycolate dehydrogenase FAD-linked subunit: N8K70_05560, N8K70_15170.
  Pyridoxine <=> Pyridoxine phosphate. ATP + Pyridoxine <=> ADP + Pyridoxine phosphate (R01909, EC 2.7.1.35). Catalysed by pyridoxine kinase: pdxY (N8K70_07740).
  Glycine <=> L-Threonine. L-Threonine <=> Glycine + Acetaldehyde (R00751, EC 4.1.2.48). Catalysed by threonine aldolase: N8K70_14270.
  Acetate <=> Acetyl adenylate. ATP + Acetate <=> Diphosphate + Acetyl adenylate (R00316, EC 6.2.1.1). Catalysed by acetyl-CoA synthetase: acs, N8K70_16410.
  Acetyl adenylate <=> Acetyl-CoA. Acetyl adenylate + CoA <=> AMP + Acetyl-CoA (R00236, EC 6.2.1.1). Catalysed by acetyl-CoA synthetase: acs, N8K70_16410.
  Acetaldehyde <=> Acetate. Acetaldehyde + NAD+ + H2O <=> Acetate + NADH + H+ (R00710, EC 1.2.1.3). Catalysed by aldehyde dehydrogenase (NAD+): N8K70_15945, N8K70_16540, N8K70_16620.
  Acetaldehyde <=> Acetate. Acetaldehyde + NADP+ + H2O <=> Acetate + NADPH + H+ (R00711, EC 1.2.1.-). Catalysed by aldehyde dehydrogenase: N8K70_00795.
  Acetyl phosphate <=> Acetate. Acetyl phosphate + H2O <=> Acetate + Orthophosphate (R00317, EC 3.6.1.7). Catalysed by acylphosphatase: N8K70_14715.
  Pyruvate <=> Acetyl-CoA. Pyruvate + CoA + NAD+ <=> Acetyl-CoA + CO2 + NADH + H+ (R00209, EC 1.2.1.104). Catalysed by pyruvate dehydrogenase E1 component: aceE (N8K70_08610); dihydrolipoyl dehydrogenase: lpdA; pyruvate dehydrogenase E2 component (dihydrolipoyllysine-residue acetyltransferase): sucB (N8K70_07525).
  Pyruvate <=> Acetyl-CoA. Acetyl-CoA + Formate <=> CoA + Pyruvate (R00212, EC 2.3.1.54). Catalysed by formate C-acetyltransferase: pflB (N8K70_14295).
  Pyruvate <=> (S)-Lactate. (S)-Lactate + NAD+ <=> Pyruvate + NADH + H+ (R00703, EC 1.1.1.27). Catalysed by L-lactate dehydrogenase: N8K70_14045.
  Pyruvate <=> L-Cysteine. L-Cysteine + H2O <=> Hydrogen sulfide + Pyruvate + Ammonia (R00782, EC 4.4.1.13, 4.4.1.28). Catalysed by cysteine-S-conjugate beta-lyase: N8K70_04545, N8K70_10060; L-cysteine desulfidase: N8K70_12350.
  L-Cystine <=> Thiocysteine. L-Cystine + H2O <=> Pyruvate + Ammonia + Thiocysteine (R02408, EC 4.4.1.13). Catalysed by cysteine-S-conjugate beta-lyase: N8K70_04545, N8K70_10060.
  L-Cysteate <=> 3-Sulfopyruvate. L-Cysteate + 2-Oxoglutarate <=> 3-Sulfopyruvate + L-Glutamate (R02433, EC 2.6.1.1). Catalysed by aspartate aminotransferase: N8K70_02890, N8K70_03165.
  D-Alanine <=> D-Alanyl-D-alanine. ATP + 2 D-Alanine <=> ADP + Orthophosphate + D-Alanyl-D-alanine (R01150, EC 6.3.2.4). Catalysed by D-alanine-D-alanine ligase: N8K70_09470.
  Pyruvate <=> Mercaptopyruvate. Mercaptopyruvate + Thioredoxin <=> Hydrogen sulfide + Pyruvate + Thioredoxin disulfide (R03105, EC 2.8.1.2). Catalysed by thiosulfate/3-mercaptopyruvate sulfurtransferase: N8K70_00595, N8K70_01975, N8K70_01990, N8K70_04790, N8K70_07660.
  Pyruvate <=> Acetate. Pyruvate + Ubiquinone + H2O <=> Acetate + Ubiquinol + CO2 (R03145, EC 1.2.5.1). Catalysed by pyruvate dehydrogenase (quinone): poxB (N8K70_02295).
  3-Sulfinylpyruvate <=> 3-Sulfino-L-alanine. 3-Sulfino-L-alanine + 2-Oxoglutarate <=> 3-Sulfinylpyruvate + L-Glutamate (R02619, EC 2.6.1.1). Catalysed by aspartate aminotransferase: N8K70_02890, N8K70_03165.
  L-Cysteine + [Enzyme]-cysteine <=> [Enzyme]-S-sulfanylcysteine. [Enzyme]-cysteine + L-Cysteine <=> [Enzyme]-S-sulfanylcysteine + L-Alanine (R07460, EC 2.8.1.7). Catalysed by cysteine desulfurase: N8K70_07025, N8K70_09140.
  Taurine <=> Sulfoacetaldehyde. Taurine + 2-Oxoglutarate <=> Sulfoacetaldehyde + L-Glutamate (R01684, EC 2.6.1.55). Catalysed by taurine---2-oxoglutarate transaminase: N8K70_01940.
  Mercaptopyruvate <=> L-Cysteine. L-Cysteine + 2-Oxoglutarate <=> Mercaptopyruvate + Glutamate (R00896, EC 2.6.1.1). Catalysed by aspartate aminotransferase: N8K70_02890, N8K70_03165.
  Phosphoenolpyruvate <=> Pyruvate. Nucleoside triphosphate + Pyruvate <=> NDP + Phosphoenolpyruvate (R02320, EC 2.7.1.40). Catalysed by pyruvate kinase: pyk, N8K70_10325.
  Phosphoenolpyruvate <=> Enolpyruvoyl-2-diphospho-5'-guanosine. Phosphoenolpyruvate + GTP <=> Enolpyruvoyl-2-diphospho-5'-guanosine + Diphosphate (R12646, EC 2.7.7.105). Catalysed by 2-phospho-L-lactate/phosphoenolpyruvate guanylyltransferase: cofC.
  Enolpyruvoyl-2-diphospho-5'-guanosine <=> Dehydro coenzyme F420-0. Enolpyruvoyl-2-diphospho-5'-guanosine + 7,8-Didemethyl-8-hydroxy-5-deazariboflavin <=> GMP + Dehydro coenzyme F420-0 (R12648, EC 2.7.8.28). Catalysed by LPPG:FO 2-phospho-L-lactate transferase: cofD.
  Dehydro coenzyme F420-0 <=> Coenzyme F420-0. Coenzyme F420-0 + FMN <=> Dehydro coenzyme F420-0 + Reduced FMN (R12720, EC 1.3.8.17). Catalysed by dehydro coenzyme F420 reductase / coenzyme F420-0:L-glutamate ligase / coenzyme F420-1:gamma-L-glutamate ligase: cofE.
  Oxaloacetate <=> L-Aspartate. L-Aspartate + H2O + Oxygen <=> Oxaloacetate + Ammonia + Hydrogen peroxide (R00357, EC 1.4.3.16). Catalysed by L-aspartate oxidase: nadB.
  2-Oxoglutarate <=> Succinyl-CoA. 2-Oxoglutarate + CoA + NAD+ <=> Succinyl-CoA + CO2 + NADH + H+ (R08549, EC 1.2.1.105). Catalysed by dihydrolipoyl dehydrogenase: lpdA; multifunctional 2-oxoglutarate metabolism enzyme: N8K70_12400.
  D-Glutamate <=> D-Glutamine. D-Glutamine + H2O <=> D-Glutamate + Ammonia (R01579, EC 3.5.1.2). Catalysed by phosphoribosylformylglycinamidine synthase subunit PurQ / glutaminase: purQ.
  5'-Methylthioadenosine <=> 5'-S-Methyl-5'-thioinosine. 5'-Methylthioadenosine + H2O <=> 5'-S-Methyl-5'-thioinosine + Ammonia (R09660, EC 3.5.4.31). Catalysed by 5-methylthioadenosine/S-adenosylhomocysteine deaminase: N8K70_16585.
  Succinate semialdehyde <=> 2,4-Dihydroxyhept-2-enedioate. Succinate semialdehyde + Pyruvate <=> 2,4-Dihydroxyhept-2-enedioate (R01647, EC 4.1.2.52). Catalysed by 4-hydroxy-2-oxoheptanedioate aldolase: N8K70_04390.
  (S)-3-Hydroxyisobutyrate <=> (S)-Methylmalonate semialdehyde. (S)-3-Hydroxyisobutyrate + NAD+ <=> (S)-Methylmalonate semialdehyde + NADH + H+ (R05066, EC 1.1.1.31). Catalysed by 3-hydroxyisobutyrate dehydrogenase: N8K70_03150, N8K70_16615.
  (S)-Methylmalonate semialdehyde <=> Propanoyl-CoA. (S)-Methylmalonate semialdehyde + CoA + NAD+ <=> Propanoyl-CoA + CO2 + NADH + H+ (R00935, EC 1.2.1.27). Catalysed by malonate-semialdehyde dehydrogenase (acetylating) / methylmalonate-semialdehyde dehydrogenase: N8K70_14200.
  (S)-Methylmalonate semialdehyde <=> Methylmalonate. (S)-Methylmalonate semialdehyde + NAD+ + H2O <=> Methylmalonate + NADH + H+ (R03869, EC 1.2.1.3). Catalysed by aldehyde dehydrogenase (NAD+): N8K70_15945, N8K70_16540, N8K70_16620.
  (S)-Methylmalonate semialdehyde <=> L-3-Aminoisobutanoate. L-3-Aminoisobutanoate + 2-Oxoglutarate <=> (S)-Methylmalonate semialdehyde + L-Glutamate (R04188, EC 2.6.1.22). Catalysed by 4-aminobutyrate aminotransferase / (S)-3-amino-2-methylpropionate transaminase / 5-aminovalerate transaminase: gabT.
  2-Methylpropanoyl-CoA <=> [Dihydrolipoyllysine-residue (2-methylpropanoyl)transferase] S-(2-methylpropanoyl)dihydrolipoyllysine. 2-Methylpropanoyl-CoA + Enzyme N6-(dihydrolipoyl)lysine <=> CoA + [Dihydrolipoyllysine-residue (2-methylpropanoyl)transferase] S-(2-methylpropanoyl)dihydrolipoyllysine (R02662, EC 2.3.1.168). Catalysed by 2-oxoisovalerate dehydrogenase E2 component (dihydrolipoyl transacylase): N8K70_16395.
  2-Phenylacetamide <=> Phenylacetic acid. 2-Phenylacetamide + H2O <=> Phenylacetic acid + Ammonia (R02540, EC 3.5.1.4). Catalysed by amidase: N8K70_12070, N8K70_15395.
  L-Phenylalanine <=> 2-Phenylacetamide. L-Phenylalanine + Oxygen <=> 2-Phenylacetamide + CO2 (R00698, EC 1.11.1.21). Catalysed by catalase-peroxidase: katG (N8K70_05885).
  (S)-4-Hydroxymandelate <=> 4-Hydroxyphenylglyoxylate. (S)-4-Hydroxymandelate + Oxygen <=> 4-Hydroxyphenylglyoxylate + Hydrogen peroxide (R06633, EC 1.1.3.46). Catalysed by 4-hydroxymandelate oxidase: N8K70_13960.
  4-Hydroxyphenylacetate <=> 3,4-Dihydroxyphenylacetate. 4-Hydroxyphenylacetate + Oxygen + NADH + H+ <=> 3,4-Dihydroxyphenylacetate + NAD+ + H2O (R02698, EC 1.14.14.9). Catalysed by anthranilate 3-monooxygenase (FAD) / 4-hydroxyphenylacetate 3-monooxygenase: N8K70_15960.
  Mandelonitrile <=> Prunasin. Prunasin + H2O <=> Mandelonitrile + D-Glucose (R02558, EC 3.2.1.21). Catalysed by beta-glucosidase: N8K70_01300, N8K70_02455, N8K70_02460, N8K70_06320; beta-glucosidase: N8K70_15200.
  Prunasin <=> Amygdalin. Prunasin + D-Glucose <=> Amygdalin + H2O (R02985, EC 3.2.1.21). Catalysed by beta-glucosidase: N8K70_01300, N8K70_02455, N8K70_02460, N8K70_06320; beta-glucosidase: N8K70_15200.
  Isoquercitrin <=> Rutin. Rutin + H2O <=> Isoquercitrin + beta-L-Rhamnose (R13063, EC 3.2.1.40). Catalysed by alpha-L-rhamnosidase: N8K70_06465.
  Quercetin <=> Isoquercitrin. Isoquercitrin + H2O <=> Quercetin + beta-D-Glucose (R13065, EC 3.2.1.21). Catalysed by beta-glucosidase: N8K70_01300, N8K70_02455, N8K70_02460, N8K70_06320; beta-glucosidase: N8K70_15200.
  Feruloyl-CoA <=> 4-Hydroxy-3-methoxyphenyl-beta-hydroxypropanoyl-CoA. Feruloyl-CoA + H2O <=> 4-Hydroxy-3-methoxyphenyl-beta-hydroxypropanoyl-CoA (R05772, EC 4.1.2.61). Catalysed by feruloyl-CoA hydratase/lyase: N8K70_15875.
  4-Hydroxy-3-methoxyphenyl-beta-hydroxypropanoyl-CoA <=> 4-Hydroxy-3-methoxy-benzaldehyde. 4-Hydroxy-3-methoxyphenyl-beta-hydroxypropanoyl-CoA <=> 4-Hydroxy-3-methoxy-benzaldehyde + Acetyl-CoA (R05773, EC 4.1.2.61). Catalysed by feruloyl-CoA hydratase/lyase: N8K70_15875.
  4-Coumaryl alcohol <=> p-Hydroxyphenyl lignin (R04007, EC 1.11.1.21). Catalysed by catalase-peroxidase: katG.
  Coniferyl alcohol <=> Guaiacyl lignin (R02596, EC 1.11.1.21). Catalysed by catalase-peroxidase: katG.
  Sinapyl alcohol <=> Syringyl lignin (R03919, EC 1.11.1.21). Catalysed by catalase-peroxidase: katG.
  Itaconate <=> Itaconyl-CoA. ATP + Itaconate + CoA <=> ADP + Orthophosphate + Itaconyl-CoA (R02404, EC 6.2.1.5). Catalysed by succinyl-CoA synthetase alpha subunit: sucD; succinyl-CoA synthetase beta subunit: sucC.
  2-Deoxy-5-keto-D-gluconic acid 6-phosphate <=> 2-Deoxy-5-keto-D-gluconic acid. 2-Deoxy-5-keto-D-gluconic acid + ATP <=> 2-Deoxy-5-keto-D-gluconic acid 6-phosphate + ADP (R05661, EC 2.7.1.92). Catalysed by 5-dehydro-2-deoxygluconokinase: iolC (N8K70_14210).
